One subsystem of 364317.0 (lanl/friendlyNets), a genome-scale metabolic model of Verminephrobacter eiseniae: 10 reactions and 16 genes.
The model file names no subsystems; reactions are grouped by the subsystem or pathway that their identifiers have in BiGG, VMH, KEGG or MetaCyc, so a group may be only a fragment of its pathway.

1. acetyl-CoA:3-methyl-2-oxobutanoate C-acetyltransferase (thioester-hydrolysing, carboxymethyl-forming), EC 2.3.3.13, 4.1.3.12
   H2O + Acetyl-CoA + 3-Methyl-2-oxobutanoate => 2-Isopropylmalate + CoA + H+  (cytosol)
   Genes: WP_265298081.1

2. 2-Isopropylmalate hydro-lyase, EC 4.2.1.33
   2-Isopropylmalate <=> H2O + 2-Isopropylmaleate  (cytosol)
   Genes: ((WP_265306055.1 or WP_011809670.1 or WP_265298650.1 or WP_265303876.1) and (WP_265303879.1 or WP_265302017.1 or WP_265298649.1 or WP_265306053.1 or WP_265304989.1)) or WP_265303879.1 or WP_265302017.1 or WP_265298649.1 or WP_265306053.1 or WP_265304989.1 or WP_265306055.1 or WP_011809670.1 or WP_265298650.1 or WP_265303876.1

3. 3-Isopropylmalate hydro-lyase, EC 4.2.1.33
   3-Isopropylmalate <=> 2-Isopropylmaleate + H2O  (cytosol)
   Genes: ((WP_265306055.1 or WP_011809670.1 or WP_265298650.1 or WP_265303876.1) and (WP_265303879.1 or WP_265302017.1 or WP_265298649.1 or WP_265306053.1 or WP_265304989.1)) or WP_265303879.1 or WP_265302017.1 or WP_265298649.1 or WP_265306053.1 or WP_265304989.1 or WP_265306055.1 or WP_011809670.1 or WP_265298650.1 or WP_265303876.1

4. (R)-2,3-Dihydroxy-3-methylpentanoate:NADP+ oxidoreductase (isomerizing), EC 1.1.1.86
   2,3-Dihydroxy-3-methylvalerate + NADP <=> (R)-3-Hydroxy-3-methyl-2-oxopentanoate + NADPH + H+  (cytosol)
   Genes: WP_265286486.1

5. 3-Isopropylmalate:NAD+ oxidoreductase, EC 1.1.1.85
   NAD + 3-Isopropylmalate <=> 2-isopropyl-3-oxosuccinate + NADH + H+  (cytosol)
   Genes: WP_265305830.1 or WP_265306056.1

6. 2-Oxo-4-methyl-3-carboxypentanoate decarboxylation
   H+ + 2-isopropyl-3-oxosuccinate => CO2 + 4MOP  (cytosol)

7. (R)-2,3-Dihydroxy-3-methylpentanoate hydro-lyase, EC 4.2.1.9
   2,3-Dihydroxy-3-methylvalerate => H2O + 3MOP  (cytosol)
   Genes: WP_265304615.1

8. (2R,3S)-3-methylmalate:NAD+ oxidoreductase, EC 1.1.1.85
   NADH + CO2 + 2-Oxobutyrate <=> D-erythro-3-Methylmalate + NAD  (cytosol)
   Genes: WP_265305830.1 or WP_265306056.1

9. (R)-2,3-Dihydroxy-3-methylbutanoate:NADP+ oxidoreductase (isomerizing), EC 1.1.1.86
   NADP + 2,3-Dihydroxy-isovalerate <=> 2-Oxo-3-hydroxyisovalerate + NADPH + H+  (cytosol)
   Genes: WP_265286486.1

10. pyruvate:2-oxobutanoate acetaldehydetransferase (decarboxylating), EC 2.2.1.6
   Pyruvate + H+ + 2-Oxobutyrate => 2-Aceto-2-hydroxybutanoate + CO2  (cytosol)
   Genes: WP_265305604.1 or WP_011809507.1

Genes: WP_265298081.1, WP_265286486.1, WP_265306055.1, WP_011809670.1, WP_265298650.1, WP_265303876.1, WP_265303879.1, WP_265302017.1, WP_265298649.1, WP_265306053.1, WP_265304989.1, WP_265305830.1, WP_265306056.1, WP_265304615.1, WP_265305604.1, WP_011809507.1

Subsystem: Valine, leucine and isoleucine biosynthesis